Organism: Brucella abortus
Category: Metabolite Pathway / Metabolic
Propagated by homology from SMP0653493

Description:
The metabolism of 1-Acyl-sn-glycero-3-phosphoethanolamine compounds represents a tightly coordinated sequence of biosynthetic and degradative processes that connect lipid metabolism with central carbon pathways such as glycolysis. The pathway typically begins with the formation of glycerol 3-phosphate, generated through the NADPH-dependent reduction of dihydroxyacetone phosphate (DHAP) by glycerol-3-phosphate dehydrogenase, linking the lipid pathway to glycolytic intermediates. This glycerol 3-phosphate then serves as a foundational scaffold for phospholipid biosynthesis. In the first acylation step, glycerol-3-phosphate acyltransferase transfers an acyl group from a corresponding acyl-CoA (such as lauroyl-, myristoyl-, or palmitoyl-CoA) to the sn-1 position, producing a lysophosphatidic acid (LysoPA) species. A second acyl chain, typically unsaturated, is added at the sn-2 position by 1-acylglycerol-3-phosphate O-acyltransferase, forming a fully acylated phosphatidic acid (PA). This PA is then activated by CDP-diglyceride synthetase using cytidine triphosphate (CTP) to yield CDP-diacylglycerol (CDP-DG), a key intermediate in the biosynthesis of phospholipids. Through the action of phosphatidylserine synthase, L-serine is incorporated to form phosphatidylserine (PS), which is subsequently decarboxylated by phosphatidylserine decarboxylase to produce phosphatidylethanolamine (PE). This PE can then undergo N-acylation of its ethanolamine headgroup, catalyzed by phospholipase A1, which transfers an additional acyl group (often saturated) from an acyl-CoA to form 1-Acyl-sn-glycero-3-phosphoethanolamine (N-acyl-PE). At this point, the N-acyl-PE molecule may function as a membrane-associated signaling or structural lipid. However, it can also be routed back into central metabolism. Glycerophosphoryl diester phosphodiesterase hydrolyzes the compound to yield 1-acyl-sn-glycerol 3-phosphate, ethanolamine, and a proton. The liberated ethanolamine is further catabolized by ethanolamine ammonia-lyase, which converts it into acetaldehyde and ammonia. Acetaldehyde is then oxidized by acetaldehyde dehydrogenase in the presence of NAD⁺ and Coenzyme A to form acetyl-CoA, a core metabolic intermediate that feeds directly into the TCA cycle or glycolysis via the acetyl-CoA.

Pathway: 1-Acyl-sn-glycero-3-phosphoglycerol (N-C12:0) metabolism (SMP0680518)